Cardiolipin Biosynthesis CL(16:0/i-21:0/23:0/23:0) (SMP0209210)

Organism: Homo sapiens
Category: Metabolic

Summary
Cardiolipin (CL) is an important component of the inner mitochondrial membrane where it constitutes about 20% of the total lipid composition. It is essential for the optimal function of numerous enzymes that are involved in mitochondrial energy metabolism (Wikipedia). Cardiolipin biosynthesis occurs mainly in the mitochondria, but there also exists an alternative synthesis route for CDP-diacylglycerol that takes place in the endoplasmic reticulum. This second route may supplement this pathway. All membrane-localized enzymes are coloured dark green in the image. First, dihydroxyacetone phosphate (or glycerone phosphate) from glycolysis is used by the cytosolic enzyme glycerol-3-phosphate dehydrogenase [NAD(+)] to synthesize sn-glycerol 3-phosphate. Second, the mitochondrial outer membrane enzyme glycerol-3-phosphate acyltransferase esterifies an acyl-group to the sn-1 position of sn-glycerol 3-phosphate to form 1-acyl-sn-glycerol 3-phosphate (lysophosphatidic acid or LPA). Third, the enzyme 1-acyl-sn-glycerol-3-phosphate acyltransferase converts LPA into phosphatidic acid (PA or 1,2-diacyl-sn-glycerol 3-phosphate) by esterifying an acyl-group to the sn-2 position of the glycerol backbone. PA is then transferred to the inner mitochondrial membrane to continue cardiolipin synthesis. Fourth, magnesium-dependent phosphatidate cytidylyltransferase catalyzes the conversion of PA into CDP-diacylglycerol. Fifth, CDP-diacylglycerol--glycerol-3-phosphate 3-phosphatidyltransferase synthesizes phosphatidylglycerophosphate (PGP). Sixth, phosphatidylglycerophosphatase and protein-tyrosine phosphatase dephosphorylates PGP to form phosphatidylglycerol (PG). Last, cardiolipin synthase catalyzes the synthesis of cardiolipin by transferring a phosphatidyl group from a second CDP-diacylglycerol to PG. It requires a divalent metal cation cofactor.

References
PMID 16678169, PMID 21173190, PMID 22409430, PMID 16460752, PMID 24549054, PMID 7772607, PMID 14702039, PMID 17974005